Ether lipid metabolism - Helicobacter cetorum MIT 99-5656
KEGG pathway hcm00565
Organism: Helicobacter cetorum MIT 99-5656 (Prokaryotes > Bacteria > Campylobacterota > Helicobacter)
Derived from the reference map by orthology, which does not show that the pathway is active here.
Class: Metabolism > Lipid metabolism

Reactions
* O-1-Alk-1-enyl-2-acyl-sn-glycero-3-phosphoethanolamine => 1-(1-Alkenyl)-sn-glycero-3-phosphoethanolamine. O-1-Alk-1-enyl-2-acyl-sn-glycero-3-phosphoethanolamine + H2O <=> 1-(1-Alkenyl)-sn-glycero-3-phosphoethanolamine + Carboxylate (R07379, EC 3.1.1.4). Catalysed by phospholipase A1/A2: HCD_01535.
* 1-Radyl-2-acyl-sn-glycero-3-phosphocholine => 1-Organyl-2-lyso-sn-glycero-3-phosphocholine. 1-Radyl-2-acyl-sn-glycero-3-phosphocholine + H2O <=> 1-Organyl-2-lyso-sn-glycero-3-phosphocholine + Carboxylate (R07387, EC 3.1.1.4). Catalysed by phospholipase A1/A2: HCD_01535.
